Path2Models BMID000000140724: Retinol metabolism
Organism: Bacillus amyloliquefaciens subsp. plantarum CAU B946
2 reactions and 3 genes.
The model assigns no subsystems; reactions are grouped by the KEGG pathway of their KEGG reaction, so a group may be only a fragment of its pathway. Arrows are two-way because the pipeline did not curate directions.

1. retinol:NAD+ oxidoreductase, EC 1.1.1.1, 1.1.1.105
   H(+) + NADH(2-) + retinal <-> all-trans-retinol + NAD(+)  (intracellular)
   Genes: BACAU_0296 or BACAU_0505 or BACAU_1710
   KEGG R02124

2. retinol: NADP+ oxidoreductase, EC 1.1.1.-, 1.1.1.105, 1.1.1.300
   H(+) + retinal + NADPH <-> all-trans-retinol + NADP(+)  (intracellular)
   Genes: BACAU_0296 or BACAU_0505 or BACAU_1710
   KEGG R08379